Pathway: Metabolic pathways - Bradyrhizobium septentrionale (part 2 of 9)
KEGG pathway bsep01100
Organism: Bradyrhizobium septentrionale (Prokaryotes > Bacteria > Alphaproteobacteria > Bradyrhizobium)
Projected from a reference pathway through KEGG orthologs, so not all of it need apply to this organism.

Pentose phosphate pathway (Pentose phosphate cycle) (module M00004, complete in this genome)
(3) 6-Phospho-D-gluconate <=> D-Ribulose 5-phosphate. 6-Phospho-D-gluconate + NADP+ <=> D-Ribulose 5-phosphate + CO2 + NADPH + H+ (R01528, EC 1.1.1.44). Catalysed by 6-phosphogluconate dehydrogenase: gnd (HAP48_0003715). Alternatively: 6-Phospho-D-gluconate + NAD+ <=> D-Ribulose 5-phosphate + CO2 + NADH + H+ (R10221, EC 1.1.1.343). Catalysed by 6-phosphogluconate dehydrogenase: gnd.
(4) D-Ribulose 5-phosphate <=> D-Xylulose 5-phosphate. Reaction R01529 (rpe), as in step 13 of module M00165.
(5) From the product of step 3: D-Ribulose 5-phosphate <=> D-Ribose 5-phosphate. Reaction R01056 (rpiA), as in step 12 of module M00165.
(6) D-Ribose 5-phosphate + D-Xylulose 5-phosphate <=> Sedoheptulose 7-phosphate + D-Glyceraldehyde 3-phosphate. Reaction R01641 (tkt), as in step 11 of module M00165.
(7) Sedoheptulose 7-phosphate + D-Glyceraldehyde 3-phosphate <=> D-Erythrose 4-phosphate + D-Fructose 6-phosphate. Reaction R08575 (HAP48_0003710), as in step 9 of module M00165.
(8) D-Erythrose 4-phosphate + D-Xylulose 5-phosphate <=> D-Fructose 6-phosphate + D-Glyceraldehyde 3-phosphate. Reaction R01067 (tkt), as in step 7 of module M00165.
(9) D-Fructose 6-phosphate <=> alpha-D-Glucose 6-phosphate. alpha-D-Glucose 6-phosphate <=> D-Fructose 6-phosphate (R13199, EC 5.3.1.9). Catalysed by transaldolase / glucose-6-phosphate isomerase: HAP48_0003710.
(10) alpha-D-Glucose 6-phosphate <=> beta-D-Glucose 6-phosphate (R02739, EC 5.3.1.9). Catalysed by transaldolase / glucose-6-phosphate isomerase: HAP48_0003710.

Valine/isoleucine biosynthesis, pyruvate => valine / 2-oxobutanoate => isoleucine (module M00019, complete in this genome)
(1) Pyruvate <=> (S)-2-Acetolactate. (S)-2-Acetolactate + CO2 <=> 2 Pyruvate (R00226, EC 2.2.1.6). Catalysed by acetolactate synthase I/II/III large subunit: HAP48_0002405, HAP48_0012595, HAP48_0025390, HAP48_0025750, HAP48_0030750, HAP48_0034200; acetolactate synthase I/III small subunit: ilvN (HAP48_0002395).
(2) (S)-2-Acetolactate <=> 3-Hydroxy-3-methyl-2-oxobutanoic acid (R05071, EC 1.1.1.86). Catalysed by ketol-acid reductoisomerase: ilvC (HAP48_0002375).
(3) 3-Hydroxy-3-methyl-2-oxobutanoic acid => (R)-2,3-Dihydroxy-3-methylbutanoate. (R)-2,3-Dihydroxy-3-methylbutanoate + NADP+ <=> 3-Hydroxy-3-methyl-2-oxobutanoic acid + NADPH + H+ (R04440, EC 1.1.1.86). Catalysed by ketol-acid reductoisomerase: ilvC.
* Alternative to steps 2-3: (S)-2-Acetolactate => (R)-2,3-Dihydroxy-3-methylbutanoate. (R)-2,3-Dihydroxy-3-methylbutanoate + NADP+ <=> (S)-2-Acetolactate + NADPH + H+ (R04439, EC 1.1.1.86). Catalysed by ketol-acid reductoisomerase: ilvC.
(4) (R)-2,3-Dihydroxy-3-methylbutanoate <=> 3-Methyl-2-oxobutanoic acid. (R)-2,3-Dihydroxy-3-methylbutanoate <=> 3-Methyl-2-oxobutanoic acid + H2O (R04441, EC 4.2.1.9). Catalysed by dihydroxy-acid dehydratase: ilvD (HAP48_0032085), ilvD (HAP48_0039215).
(5) 3-Methyl-2-oxobutanoic acid <=> L-Valine. L-Valine + 2-Oxoglutarate <=> 3-Methyl-2-oxobutanoic acid + L-Glutamate (R01214, EC 2.6.1.42). Catalysed by branched-chain amino acid aminotransferase: HAP48_0022400.
(6) New starting compound: 2-Oxobutanoate <=> (S)-2-Aceto-2-hydroxybutanoate. Pyruvate + 2-Oxobutanoate <=> (S)-2-Aceto-2-hydroxybutanoate + CO2 (R08648, EC 2.2.1.6). Catalysed by acetolactate synthase I/II/III large subunit: HAP48_0002405, HAP48_0012595, HAP48_0025390, HAP48_0025750, HAP48_0030750, HAP48_0034200; acetolactate synthase I/III small subunit: ilvN.
(7) (S)-2-Aceto-2-hydroxybutanoate <=> (R)-3-Hydroxy-3-methyl-2-oxopentanoate (R05069, EC 1.1.1.86). Catalysed by ketol-acid reductoisomerase: ilvC.
(8) (R)-3-Hydroxy-3-methyl-2-oxopentanoate => (R)-2,3-Dihydroxy-3-methylpentanoate. (R)-2,3-Dihydroxy-3-methylpentanoate + NADP+ <=> (R)-3-Hydroxy-3-methyl-2-oxopentanoate + NADPH + H+ (R05068, EC 1.1.1.86). Catalysed by ketol-acid reductoisomerase: ilvC.
(9) (R)-2,3-Dihydroxy-3-methylpentanoate <=> (S)-3-Methyl-2-oxopentanoic acid. (R)-2,3-Dihydroxy-3-methylpentanoate <=> (S)-3-Methyl-2-oxopentanoic acid + H2O (R05070, EC 4.2.1.9). Catalysed by dihydroxy-acid dehydratase: ilvD.
(10) (S)-3-Methyl-2-oxopentanoic acid <=> L-Isoleucine. L-Isoleucine + 2-Oxoglutarate <=> (S)-3-Methyl-2-oxopentanoic acid + L-Glutamate (R02199, EC 2.6.1.42). Catalysed by branched-chain amino acid aminotransferase: HAP48_0022400.

De novo purine biosynthesis, PRPP + glutamine => IMP (module M00048, complete in this genome)
(1) 5-Phospho-alpha-D-ribose 1-diphosphate + L-Glutamine <=> 5-Phosphoribosylamine. 5-Phosphoribosylamine + Diphosphate + L-Glutamate <=> L-Glutamine + 5-Phospho-alpha-D-ribose 1-diphosphate + H2O (R01072, EC 2.4.2.14). Catalysed by amidophosphoribosyltransferase: purF (HAP48_0035875).
(2) 5-Phosphoribosylamine <=> 5'-Phosphoribosylglycinamide. ATP + 5-Phosphoribosylamine + Glycine <=> ADP + Orthophosphate + 5'-Phosphoribosylglycinamide (R04144, EC 6.3.4.13). Catalysed by phosphoribosylamine---glycine ligase: purD (HAP48_0022185).
(3) 5'-Phosphoribosylglycinamide <=> 5'-Phosphoribosyl-N-formylglycinamide. 10-Formyltetrahydrofolate + 5'-Phosphoribosylglycinamide <=> Tetrahydrofolate + 5'-Phosphoribosyl-N-formylglycinamide (R04325, EC 2.1.2.2). Catalysed by phosphoribosylglycinamide formyltransferase 1: purN (HAP48_0036140).
(4) 5'-Phosphoribosyl-N-formylglycinamide <=> 2-(Formamido)-N1-(5'-phosphoribosyl)acetamidine. ATP + 5'-Phosphoribosyl-N-formylglycinamide + L-Glutamine + H2O <=> ADP + Orthophosphate + 2-(Formamido)-N1-(5'-phosphoribosyl)acetamidine + L-Glutamate (R04463, EC 6.3.5.3). Catalysed by phosphoribosylformylglycinamidine synthase subunit PurS: purS (HAP48_0046290); phosphoribosylformylglycinamidine synthase subunit PurQ / glutaminase: purQ (HAP48_0046280); phosphoribosylformylglycinamidine synthase subunit PurL: purL (HAP48_0046225).
(5) 2-(Formamido)-N1-(5'-phosphoribosyl)acetamidine <=> Aminoimidazole ribotide. ATP + 2-(Formamido)-N1-(5'-phosphoribosyl)acetamidine <=> ADP + Orthophosphate + Aminoimidazole ribotide (R04208, EC 6.3.3.1). Catalysed by phosphoribosylformylglycinamidine cyclo-ligase: purM (HAP48_0036135).
(6) Aminoimidazole ribotide <=> 5-Carboxyamino-1-(5-phospho-D-ribosyl)imidazole. ATP + Aminoimidazole ribotide + HCO3- <=> ADP + Orthophosphate + 5-Carboxyamino-1-(5-phospho-D-ribosyl)imidazole (R07404, EC 6.3.4.18). Catalysed by 5-(carboxyamino)imidazole ribonucleotide synthase: HAP48_0009295.
(7) 5-Carboxyamino-1-(5-phospho-D-ribosyl)imidazole <=> 1-(5-Phospho-D-ribosyl)-5-amino-4-imidazolecarboxylate (R07405, EC 5.4.99.18). Catalysed by 5-(carboxyamino)imidazole ribonucleotide mutase: purE (HAP48_0009290).
(8) 1-(5-Phospho-D-ribosyl)-5-amino-4-imidazolecarboxylate <=> 1-(5'-Phosphoribosyl)-5-amino-4-(N-succinocarboxamide)-imidazole. ATP + 1-(5-Phospho-D-ribosyl)-5-amino-4-imidazolecarboxylate + L-Aspartate <=> ADP + Orthophosphate + 1-(5'-Phosphoribosyl)-5-amino-4-(N-succinocarboxamide)-imidazole (R04591, EC 6.3.2.6). Catalysed by phosphoribosylaminoimidazole-succinocarboxamide synthase: HAP48_0016455, HAP48_0046295.
(9) 1-(5'-Phosphoribosyl)-5-amino-4-(N-succinocarboxamide)-imidazole <=> 1-(5'-Phosphoribosyl)-5-amino-4-imidazolecarboxamide. 1-(5'-Phosphoribosyl)-5-amino-4-(N-succinocarboxamide)-imidazole <=> Fumarate + 1-(5'-Phosphoribosyl)-5-amino-4-imidazolecarboxamide (R04559, EC 4.3.2.2). Catalysed by adenylosuccinate lyase: purB (HAP48_0046040).
(10) 1-(5'-Phosphoribosyl)-5-amino-4-imidazolecarboxamide <=> 1-(5'-Phosphoribosyl)-5-formamido-4-imidazolecarboxamide. 10-Formyltetrahydrofolate + 1-(5'-Phosphoribosyl)-5-amino-4-imidazolecarboxamide <=> Tetrahydrofolate + 1-(5'-Phosphoribosyl)-5-formamido-4-imidazolecarboxamide (R04560, EC 2.1.2.3). Catalysed by phosphoribosylaminoimidazolecarboxamide formyltransferase / IMP cyclohydrolase: purH (HAP48_0014970).
(11) 1-(5'-Phosphoribosyl)-5-formamido-4-imidazolecarboxamide <=> IMP. IMP + H2O <=> 1-(5'-Phosphoribosyl)-5-formamido-4-imidazolecarboxamide (R01127, EC 3.5.4.10). Catalysed by phosphoribosylaminoimidazolecarboxamide formyltransferase / IMP cyclohydrolase: purH.

Cobalamin biosynthesis, aerobic, uroporphyrinogen III => precorrin 2 => cobyrinate a,c-diamide (module M00925, complete in this genome)
(1) Uroporphyrinogen III <=> Precorrin 2. 2 S-Adenosyl-L-methionine + Uroporphyrinogen III <=> 2 S-Adenosyl-L-homocysteine + Precorrin 2 (R03194, EC 2.1.1.107). Catalysed by uroporphyrin-III C-methyltransferase / precorrin-2 dehydrogenase / sirohydrochlorin ferrochelatase: cysG (HAP48_0020070); uroporphyrin-III C-methyltransferase: cobA (HAP48_0032405).
(2) Precorrin 2 <=> Precorrin 3A. S-Adenosyl-L-methionine + Precorrin 2 <=> S-Adenosyl-L-homocysteine + Precorrin 3A + H+ (R03948, EC 2.1.1.130). Catalysed by precorrin-2/cobalt-factor-2 C20-methyltransferase: HAP48_0032370.
(3) Precorrin 3A <=> Precorrin 3B. Precorrin 3A + Oxygen + NADH + H+ <=> Precorrin 3B + NAD+ + H2O (R05217, EC 1.14.13.83). Catalysed by precorrin-3B synthase: cobG (HAP48_0032360).
(4) Precorrin 3B <=> Precorrin 4. S-Adenosyl-L-methionine + Precorrin 3B <=> S-Adenosyl-L-homocysteine + Precorrin 4 (R05180, EC 2.1.1.131). Catalysed by precorrin-3B C17-methyltransferase / cobalt-factor III methyltransferase: cobJ (HAP48_0032375).
(5) Precorrin 4 <=> Precorrin 5. S-Adenosyl-L-methionine + Precorrin 4 <=> S-Adenosyl-L-homocysteine + Precorrin 5 (R05181, EC 2.1.1.133). Catalysed by precorrin-4/cobalt-precorrin-4 C11-methyltransferase: cobM (HAP48_0032395).
(6) Precorrin 5 <=> Precorrin 6X. Precorrin 6X + Acetate + S-Adenosyl-L-homocysteine <=> Precorrin 5 + S-Adenosyl-L-methionine + H2O (R05219, EC 2.1.1.152). Catalysed by precorrin-6A synthase: cobF (HAP48_0032410).
(7) Precorrin 6X <=> Precorrin 6Y. Precorrin 6Y + NADP+ <=> Precorrin 6X + NADPH + H+ (R05150, EC 1.3.1.54). Catalysed by precorrin-6A/cobalt-precorrin-6A reductase: HAP48_0032380.
(8) Precorrin 6Y <=> Precorrin 8X. 2 S-Adenosyl-L-methionine + Precorrin 6Y <=> 2 S-Adenosyl-L-homocysteine + Precorrin 8X + CO2 (R05149, EC 2.1.1.132). Catalysed by precorrin-6B C5,15-methyltransferase / cobalt-precorrin-6B C5,C15-methyltransferase: cbiE (HAP48_0032385).
(9) Precorrin 8X <=> Hydrogenobyrinate (R05177, EC 5.4.99.61). Catalysed by precorrin-8X/cobalt-precorrin-8 methylmutase: HAP48_0032365.
(10) Hydrogenobyrinate <=> Hydrogenobyrinate a,c diamide. Hydrogenobyrinate + 2 L-Glutamine + 2 ATP + 2 H2O <=> Hydrogenobyrinate a,c diamide + 2 Orthophosphate + 2 L-Glutamate + 2 ADP (R05224, EC 6.3.5.9). Catalysed by cobyrinic acid a,c-diamide synthase: HAP48_0032400.
(11) Hydrogenobyrinate a,c diamide <=> Cob(II)yrinate a,c diamide. Hydrogenobyrinate a,c diamide + Cobalt ion + ATP + H2O <=> Cob(II)yrinate a,c diamide + Orthophosphate + ADP + H+ (R05227, EC 6.6.1.2). Catalysed by cobaltochelatase CobN: cobN (HAP48_0032355); cobaltochelatase CobS: cobS (HAP48_0017785); cobaltochelatase CobT: cobT (HAP48_0017795).

Histidine biosynthesis, PRPP => histidine (module M00026, complete in this genome)
(1) 5-Phospho-alpha-D-ribose 1-diphosphate <=> 1-(5-Phospho-D-ribosyl)-ATP. 1-(5-Phospho-D-ribosyl)-ATP + Diphosphate <=> ATP + 5-Phospho-alpha-D-ribose 1-diphosphate (R01071, EC 2.4.2.17). Catalysed by ATP phosphoribosyltransferase: hisG (HAP48_0022085); ATP phosphoribosyltransferase regulatory subunit: HAP48_0022090.
(2) 1-(5-Phospho-D-ribosyl)-ATP <=> Phosphoribosyl-AMP. 1-(5-Phospho-D-ribosyl)-ATP + H2O <=> Phosphoribosyl-AMP + Diphosphate (R04035, EC 3.6.1.31). Catalysed by phosphoribosyl-ATP pyrophosphohydrolase: HAP48_0015430, hisE (HAP48_0020380).
(3) Phosphoribosyl-AMP <=> 5-(5-Phospho-D-ribosylaminoformimino)-1-(5-phosphoribosyl)-imidazole-4-carboxamide. Phosphoribosyl-AMP + H2O <=> 5-(5-Phospho-D-ribosylaminoformimino)-1-(5-phosphoribosyl)-imidazole-4-carboxamide (R04037, EC 3.5.4.19). Catalysed by phosphoribosyl-AMP cyclohydrolase: hisI (HAP48_0045160).
(4) 5-(5-Phospho-D-ribosylaminoformimino)-1-(5-phosphoribosyl)-imidazole-4-carboxamide <=> N-(5'-Phospho-D-1'-ribulosylformimino)-5-amino-1-(5''-phospho-D-ribosyl)-4-imidazolecarboxamide (R04640, EC 5.3.1.16). Catalysed by phosphoribosylformimino-5-aminoimidazole carboxamide ribotide isomerase: hisA (HAP48_0015420).
(5) N-(5'-Phospho-D-1'-ribulosylformimino)-5-amino-1-(5''-phospho-D-ribosyl)-4-imidazolecarboxamide <=> D-erythro-1-(Imidazol-4-yl)glycerol 3-phosphate. N-(5'-Phospho-D-1'-ribulosylformimino)-5-amino-1-(5''-phospho-D-ribosyl)-4-imidazolecarboxamide + L-Glutamine <=> D-erythro-1-(Imidazol-4-yl)glycerol 3-phosphate + 1-(5'-Phosphoribosyl)-5-amino-4-imidazolecarboxamide + L-Glutamate (R04558, EC 4.3.2.10). Catalysed by imidazole glycerol-phosphate synthase subunit HisF: hisF (HAP48_0015425); imidazole glycerol-phosphate synthase subunit HisH: hisH (HAP48_0015415).
(6) D-erythro-1-(Imidazol-4-yl)glycerol 3-phosphate <=> 3-(Imidazol-4-yl)-2-oxopropyl phosphate. D-erythro-1-(Imidazol-4-yl)glycerol 3-phosphate <=> 3-(Imidazol-4-yl)-2-oxopropyl phosphate + H2O (R03457, EC 4.2.1.19). Catalysed by imidazoleglycerol-phosphate dehydratase: hisB (HAP48_0015405).
(7) 3-(Imidazol-4-yl)-2-oxopropyl phosphate <=> L-Histidinol phosphate. L-Histidinol phosphate + 2-Oxoglutarate <=> 3-(Imidazol-4-yl)-2-oxopropyl phosphate + L-Glutamate (R03243, EC 2.6.1.9). Catalysed by histidinol-phosphate aminotransferase: hisC (HAP48_0010035), hisC (HAP48_0025605).
(8) L-Histidinol phosphate <=> L-Histidinol. L-Histidinol phosphate + H2O <=> L-Histidinol + Orthophosphate (R03013, EC 3.1.3.15). Catalysed by histidinol-phosphatase: hisN (HAP48_0021170).
(9) L-Histidinol <=> L-Histidinal. L-Histidinol + NAD+ <=> L-Histidinal + NADH + H+ (R03012, EC 1.1.1.23). Catalysed by histidinol dehydrogenase: hisD (HAP48_0011530).
(10) L-Histidinal <=> L-Histidine. L-Histidinal + H2O + NAD+ <=> L-Histidine + NADH + H+ (R01163, EC 1.1.1.23). Catalysed by histidinol dehydrogenase: hisD.

Glycolysis (Embden-Meyerhof pathway), glucose => pyruvate (module M00001, complete in this genome)
(1) alpha-D-Glucose <=> alpha-D-Glucose 6-phosphate. Polyphosphate + alpha-D-Glucose <=> Polyphosphate + alpha-D-Glucose 6-phosphate (R02189, EC 2.7.1.63). Catalysed by polyphosphate glucokinase: HAP48_0036580.
(2) alpha-D-Glucose 6-phosphate <=> D-Fructose 6-phosphate. Reaction R13199 (HAP48_0003710), as in step 9 of module M00004.
(3) D-Fructose 6-phosphate <=> D-Fructose 1,6-bisphosphate. ATP + D-Fructose 6-phosphate <=> ADP + D-Fructose 1,6-bisphosphate (R00756, EC 2.7.1.11). Catalysed by ATP-dependent phosphofructokinase / diphosphate-dependent phosphofructokinase: HAP48_0029355.
(4) D-Fructose 1,6-bisphosphate <=> Glycerone phosphate + D-Glyceraldehyde 3-phosphate. Reaction R01068 (HAP48_0029360, HAP48_0020675, fba), as in step 5 of module M00165.
(5) Glycerone phosphate <=> D-Glyceraldehyde 3-phosphate. Reaction R01015 (tpiA), as in step 4 of module M00165.
(6) D-Glyceraldehyde 3-phosphate <=> 3-Phospho-D-glyceroyl phosphate. Reaction R01061 (gap), as in step 3 of module M00165.
(7) 3-Phospho-D-glyceroyl phosphate <=> 3-Phospho-D-glycerate. Reaction R01512 (HAP48_0020685), as in step 2 of module M00165.
(8) 3-Phospho-D-glycerate <=> 2-Phospho-D-glycerate. 2-Phospho-D-glycerate <=> 3-Phospho-D-glycerate (R01518, EC 5.4.2.11). Catalysed by 2,3-bisphosphoglycerate-dependent phosphoglycerate mutase: HAP48_0015675.
(9) 2-Phospho-D-glycerate <=> Phosphoenolpyruvate. 2-Phospho-D-glycerate <=> Phosphoenolpyruvate + H2O (R00658, EC 4.2.1.11). Catalysed by enolase 1/2/3: eno (HAP48_0040100).
(10) Phosphoenolpyruvate <=> Pyruvate. ATP + Pyruvate <=> ADP + Phosphoenolpyruvate (R00200, EC 2.7.1.40). Catalysed by pyruvate kinase: pyk (HAP48_0007855), pyk (HAP48_0009395).

Lysine biosynthesis, succinyl-DAP pathway, aspartate => lysine (module M00016, complete in this genome)
(1) L-Aspartate <=> 4-Phospho-L-aspartate. ATP + L-Aspartate <=> ADP + 4-Phospho-L-aspartate (R00480, EC 2.7.2.4). Catalysed by aspartate kinase: HAP48_0017590, HAP48_0040115.
(2) 4-Phospho-L-aspartate <=> L-Aspartate 4-semialdehyde. L-Aspartate 4-semialdehyde + Orthophosphate + NADP+ <=> 4-Phospho-L-aspartate + NADPH + H+ (R02291, EC 1.2.1.11). Catalysed by aspartate-semialdehyde dehydrogenase: HAP48_0014440, HAP48_0038810.
(3) L-Aspartate 4-semialdehyde <=> (2S,4S)-4-Hydroxy-2,3,4,5-tetrahydrodipicolinate. L-Aspartate 4-semialdehyde + Pyruvate <=> (2S,4S)-4-Hydroxy-2,3,4,5-tetrahydrodipicolinate + H2O (R10147, EC 4.3.3.7). Catalysed by 4-hydroxy-tetrahydrodipicolinate synthase: dapA (HAP48_0003850), HAP48_0004695, HAP48_0022555, HAP48_0025405, HAP48_0037175, dapA (HAP48_0041620), HAP48_0043550.
(4) (2S,4S)-4-Hydroxy-2,3,4,5-tetrahydrodipicolinate <=> 2,3,4,5-Tetrahydrodipicolinate. 2,3,4,5-Tetrahydrodipicolinate + NAD+ + H2O <=> (2S,4S)-4-Hydroxy-2,3,4,5-tetrahydrodipicolinate + NADH + H+ (R04198, EC 1.17.1.8). Catalysed by 4-hydroxy-tetrahydrodipicolinate reductase: dapB (HAP48_0015670). Alternatively: 2,3,4,5-Tetrahydrodipicolinate + NADP+ + H2O <=> (2S,4S)-4-Hydroxy-2,3,4,5-tetrahydrodipicolinate + NADPH + H+ (R04199, EC 1.17.1.8). Catalysed by 4-hydroxy-tetrahydrodipicolinate reductase: dapB.
(5) 2,3,4,5-Tetrahydrodipicolinate <=> N-Succinyl-2-L-amino-6-oxoheptanedioate. Succinyl-CoA + 2,3,4,5-Tetrahydrodipicolinate + H2O <=> CoA + N-Succinyl-2-L-amino-6-oxoheptanedioate (R04365, EC 2.3.1.117). Catalysed by 2,3,4,5-tetrahydropyridine-2,6-dicarboxylate N-succinyltransferase: dapD (HAP48_0012735), dapD (HAP48_0045825).
(6) N-Succinyl-2-L-amino-6-oxoheptanedioate <=> N-Succinyl-LL-2,6-diaminoheptanedioate. N-Succinyl-LL-2,6-diaminoheptanedioate + 2-Oxoglutarate <=> N-Succinyl-2-L-amino-6-oxoheptanedioate + L-Glutamate (R04475, EC 2.6.1.17). Catalysed by acetylornithine/N-succinyldiaminopimelate aminotransferase: HAP48_0011805, HAP48_0038190; N-succinyldiaminopimelate aminotransferase: HAP48_0034275.
(7) N-Succinyl-LL-2,6-diaminoheptanedioate <=> LL-2,6-Diaminoheptanedioate. N-Succinyl-LL-2,6-diaminoheptanedioate + H2O <=> Succinate + LL-2,6-Diaminoheptanedioate (R02734, EC 3.5.1.18). Catalysed by succinyl-diaminopimelate desuccinylase: dapE (HAP48_0012745).
(8) LL-2,6-Diaminoheptanedioate <=> meso-2,6-Diaminoheptanedioate (R02735, EC 5.1.1.7). Catalysed by diaminopimelate epimerase: dapF (HAP48_0014295).
(9) meso-2,6-Diaminoheptanedioate <=> L-Lysine. meso-2,6-Diaminoheptanedioate <=> L-Lysine + CO2 (R00451, EC 4.1.1.20). Catalysed by diaminopimelate decarboxylase: lysA (HAP48_0010210).

Cobalamin biosynthesis, cobyrinate a,c-diamide => cobalamin (module M00122, complete in this genome)
(1) Cob(II)yrinate a,c diamide <=> Adenosyl cobyrinate a,c diamide. 2 ATP + 2 Cob(II)yrinate a,c diamide + [Reduced NADPH---hemoprotein reductase] <=> 2 Triphosphate + 2 Adenosyl cobyrinate a,c diamide + [Oxidized NADPH---hemoprotein reductase] (R12184, EC 2.5.1.17). Catalysed by cob(I)alamin adenosyltransferase: HAP48_0010265; cob(I)alamin adenosyltransferase: cobO (HAP48_0032340).
(2) Adenosyl cobyrinate a,c diamide <=> Adenosyl cobyrinate hexaamide. Adenosyl cobyrinate a,c diamide + 4 L-Glutamine + 4 ATP + 4 H2O <=> Adenosyl cobyrinate hexaamide + 4 L-Glutamate + 4 Orthophosphate + 4 ADP (R05225, EC 6.3.5.10). Catalysed by adenosylcobyric acid synthase: HAP48_0032335.
(3) Adenosyl cobyrinate hexaamide <=> Adenosyl cobinamide. ATP + Adenosyl cobyrinate hexaamide + (R)-1-Aminopropan-2-ol <=> ADP + Orthophosphate + Adenosyl cobinamide (R07302, EC 6.3.1.10). Catalysed by cobalamin biosynthesis protein CobC: cobD (HAP48_0032330); adenosylcobinamide-phosphate synthase: cbiB (HAP48_0032325).
(4) Adenosyl cobinamide <=> Adenosyl cobinamide phosphate. Adenosyl cobinamide + ATP <=> Adenosyl cobinamide phosphate + ADP (R05221, EC 2.7.1.156). Catalysed by adenosylcobinamide kinase / adenosylcobinamide-phosphate guanylyltransferase: cobU (HAP48_0032320). Alternatively: Adenosyl cobinamide + GTP <=> Adenosyl cobinamide phosphate + GDP (R06558, EC 2.7.1.156). Catalysed by adenosylcobinamide kinase / adenosylcobinamide-phosphate guanylyltransferase: cobU.
* Alternative to steps 3-4: Adenosyl cobyrinate hexaamide <=> Adenosyl cobinamide phosphate. Adenosyl cobyrinate hexaamide + D-1-Aminopropan-2-ol O-phosphate + ATP <=> Adenosyl cobinamide phosphate + ADP + Orthophosphate (R06529, EC 6.3.1.10). Catalysed by cobalamin biosynthesis protein CobC: cobD; adenosylcobinamide-phosphate synthase: cbiB.
(5) Adenosyl cobinamide phosphate <=> Adenosine-GDP-cobinamide. Adenosyl cobinamide phosphate + GTP <=> Adenosine-GDP-cobinamide + Diphosphate (R05222, EC 2.7.7.62). Catalysed by adenosylcobinamide kinase / adenosylcobinamide-phosphate guanylyltransferase: cobU.
(6) New starting compound: Dimethylbenzimidazole <=> N1-(5-Phospho-alpha-D-ribosyl)-5,6-dimethylbenzimidazole. Nicotinate D-ribonucleotide + Dimethylbenzimidazole <=> Nicotinate + N1-(5-Phospho-alpha-D-ribosyl)-5,6-dimethylbenzimidazole + H+ (R04148, EC 2.4.2.21). Catalysed by nicotinate-nucleotide--dimethylbenzimidazole phosphoribosyltransferase: cobT (HAP48_0020875).
(7) N1-(5-Phospho-alpha-D-ribosyl)-5,6-dimethylbenzimidazole <=> alpha-Ribazole. N1-(5-Phospho-alpha-D-ribosyl)-5,6-dimethylbenzimidazole + H2O <=> alpha-Ribazole + Orthophosphate (R04594, EC 3.1.3.73). Catalysed by alpha-ribazole phosphatase: HAP48_0020885, HAP48_0044085.
(8) Adenosine-GDP-cobinamide + alpha-Ribazole <=> Cobamide coenzyme. Cobamide coenzyme + GMP <=> Adenosine-GDP-cobinamide + alpha-Ribazole (R05223, EC 2.7.8.26). Catalysed by adenosylcobinamide-GDP ribazoletransferase: cobS (HAP48_0020880).

Deoxyribonucleotide biosynthesis, ADP/GDP/CDP/UDP => dATP/dGTP/dCTP/dUTP (module M00053, complete in this genome)
(1) ADP <=> dADP. dADP + Thioredoxin disulfide + H2O <=> Thioredoxin + ADP (R02017, EC 1.17.4.1). Catalysed by ribonucleoside-diphosphate reductase alpha chain: HAP48_0004525, HAP48_0011020, HAP48_0024660, HAP48_0036660, HAP48_0038465; ribonucleoside-diphosphate reductase beta chain: HAP48_0004530, HAP48_0011025, HAP48_0024665, HAP48_0038460.
(2) dADP <=> dATP. ATP + dADP <=> ADP + dATP (R01137, EC 2.7.4.6). Catalysed by nucleoside-diphosphate kinase: ndk (HAP48_0036100).
(3) New starting compound: GDP <=> dGDP. dGDP + Thioredoxin disulfide + H2O <=> GDP + Thioredoxin (R02019, EC 1.17.4.1). Catalysed by ribonucleoside-diphosphate reductase alpha chain: HAP48_0004525, HAP48_0011020, HAP48_0024660, HAP48_0036660, HAP48_0038465; ribonucleoside-diphosphate reductase beta chain: HAP48_0004530, HAP48_0011025, HAP48_0024665, HAP48_0038460.
(4) dGDP <=> dGTP. ATP + dGDP <=> ADP + dGTP (R01857, EC 2.7.4.6). Catalysed by nucleoside-diphosphate kinase: ndk.
(5) New starting compound: CDP <=> dCDP. dCDP + Thioredoxin disulfide + H2O <=> Thioredoxin + CDP (R02024, EC 1.17.4.1). Catalysed by ribonucleoside-diphosphate reductase alpha chain: HAP48_0004525, HAP48_0011020, HAP48_0024660, HAP48_0036660, HAP48_0038465; ribonucleoside-diphosphate reductase beta chain: HAP48_0004530, HAP48_0011025, HAP48_0024665, HAP48_0038460.
(6) dCDP <=> dCTP. ATP + dCDP <=> ADP + dCTP (R02326, EC 2.7.4.6). Catalysed by nucleoside-diphosphate kinase: ndk.
(7) New starting compound: UDP <=> dUDP. dUDP + Thioredoxin disulfide + H2O <=> Thioredoxin + UDP (R02018, EC 1.17.4.1). Catalysed by ribonucleoside-diphosphate reductase alpha chain: HAP48_0004525, HAP48_0011020, HAP48_0024660, HAP48_0036660, HAP48_0038465; ribonucleoside-diphosphate reductase beta chain: HAP48_0004530, HAP48_0011025, HAP48_0024665, HAP48_0038460.
(8) dUDP <=> dUTP. ATP + dUDP <=> ADP + dUTP (R02331, EC 2.7.4.6). Catalysed by nucleoside-diphosphate kinase: ndk.

PreQ1 biosynthesis, GTP => 7-Aminomethyl-7-deazaguanine (module M00988, complete in this genome)
(1) GTP <=> Formamidopyrimidine nucleoside triphosphate. Reaction R00428 (HAP48_0035060, folE), as in step 1 of module M00126.
(2) Formamidopyrimidine nucleoside triphosphate <=> 2,5-Diaminopyrimidine nucleoside triphosphate. Reaction R05046 (HAP48_0035060, folE), as in step 2 of module M00126.
(3) 2,5-Diaminopyrimidine nucleoside triphosphate <=> 2,5-Diamino-6-(5'-triphosphoryl-3',4'-trihydroxy-2'-oxopentyl)-amino-4-oxopyrimidine. Reaction R05048 (HAP48_0035060, folE), as in step 3 of module M00126.
(4) 2,5-Diamino-6-(5'-triphosphoryl-3',4'-trihydroxy-2'-oxopentyl)-amino-4-oxopyrimidine <=> 7,8-Dihydroneopterin 3'-triphosphate. Reaction R04639 (HAP48_0035060, folE), as in step 4 of module M00126.
(5) 7,8-Dihydroneopterin 3'-triphosphate <=> 6-Carboxy-5,6,7,8-tetrahydropterin. 7,8-Dihydroneopterin 3'-triphosphate + H2O <=> 6-Carboxy-5,6,7,8-tetrahydropterin + Acetaldehyde + Triphosphate (R09959, EC 4.1.2.50). Catalysed by 6-pyruvoyltetrahydropterin/6-carboxytetrahydropterin synthase: HAP48_0006830, HAP48_0035055, HAP48_0049265.
(6) 6-Carboxy-5,6,7,8-tetrahydropterin <=> 7-Carboxy-7-carbaguanine. 6-Carboxy-5,6,7,8-tetrahydropterin <=> 7-Carboxy-7-carbaguanine + Ammonia (R10002, EC 4.3.99.3). Catalysed by 7-carboxy-7-deazaguanine synthase: queE (HAP48_0006825), queE (HAP48_0035050).
(7) 7-Carboxy-7-carbaguanine <=> 7-Cyano-7-carbaguanine. 2 ATP + Ammonia + 7-Carboxy-7-carbaguanine <=> 2 AMP + 2 Diphosphate + 7-Cyano-7-carbaguanine (R09978, EC 6.3.4.20). Catalysed by 7-cyano-7-deazaguanine synthase: queC (HAP48_0037725).
(8) 7-Cyano-7-carbaguanine <=> 7-Aminomethyl-7-carbaguanine. 7-Aminomethyl-7-carbaguanine + 2 NADP+ <=> 7-Cyano-7-carbaguanine + 2 NADPH + 2 H+ (R07605, EC 1.7.1.13). Catalysed by 7-cyano-7-deazaguanine reductase: queF (HAP48_0040105).

Shikimate pathway, phosphoenolpyruvate + erythrose-4P => chorismate (module M00022, complete in this genome)
(1) Phosphoenolpyruvate + D-Erythrose 4-phosphate <=> 2-Dehydro-3-deoxy-D-arabino-heptonate 7-phosphate. Phosphoenolpyruvate + D-Erythrose 4-phosphate + H2O <=> 2-Dehydro-3-deoxy-D-arabino-heptonate 7-phosphate + Orthophosphate (R01826, EC 2.5.1.54). Catalysed by 3-deoxy-7-phosphoheptulonate synthase: HAP48_0034030, HAP48_0037225.
(2) 2-Dehydro-3-deoxy-D-arabino-heptonate 7-phosphate <=> 3-Dehydroquinate. 2-Dehydro-3-deoxy-D-arabino-heptonate 7-phosphate <=> 3-Dehydroquinate + Orthophosphate (R03083, EC 4.2.3.4). Catalysed by 3-dehydroquinate synthase: aroB (HAP48_0017745).
(3) 3-Dehydroquinate <=> 3-Dehydroshikimate. 3-Dehydroquinate <=> 3-Dehydroshikimate + H2O (R03084, EC 4.2.1.10). Catalysed by 3-dehydroquinate dehydratase II: aroQ (HAP48_0036805).
(4) 3-Dehydroshikimate <=> Shikimate. Shikimate + NADP+ <=> 3-Dehydroshikimate + NADPH + H+ (R02413, EC 1.1.1.25). Catalysed by shikimate dehydrogenase: HAP48_0008825.
(5) Shikimate <=> Shikimate 3-phosphate. ATP + Shikimate <=> ADP + Shikimate 3-phosphate (R02412, EC 2.7.1.71). Catalysed by shikimate kinase: HAP48_0017740.
(6) Shikimate 3-phosphate <=> 5-O-(1-Carboxyvinyl)-3-phosphoshikimate. Phosphoenolpyruvate + Shikimate 3-phosphate <=> Orthophosphate + 5-O-(1-Carboxyvinyl)-3-phosphoshikimate (R03460, EC 2.5.1.19). Catalysed by 3-phosphoshikimate 1-carboxyvinyltransferase: aroA (HAP48_0016040).
(7) 5-O-(1-Carboxyvinyl)-3-phosphoshikimate <=> Chorismate. 5-O-(1-Carboxyvinyl)-3-phosphoshikimate <=> Chorismate + Orthophosphate (R01714, EC 4.2.3.5). Catalysed by chorismate synthase: aroC (HAP48_0028920).

NAD biosynthesis, aspartate => quinolinate => NAD (module M00115, complete in this genome)
(1) L-Aspartate <=> Iminoaspartate. L-Aspartate + Oxygen <=> Iminoaspartate + Hydrogen peroxide (R00481, EC 1.4.3.16). Catalysed by L-aspartate oxidase: HAP48_0041075. Alternatively: L-Aspartate + NAD+ <=> Iminoaspartate + NADH + H+ (R07410, EC 1.4.1.21). Catalysed by aspartate dehydrogenase: HAP48_0028630. Alternatively: L-Aspartate + NADP+ <=> Iminoaspartate + NADPH + H+ (R07407, EC 1.4.1.21). Catalysed by aspartate dehydrogenase: HAP48_0028630.
(2) Iminoaspartate <=> Quinolinate. Quinolinate + 2 H2O + Orthophosphate <=> Iminoaspartate + Glycerone phosphate (R04292, EC 2.5.1.72). Catalysed by quinolinate synthase: nadA (HAP48_0041070).
(3) Quinolinate <=> Nicotinate D-ribonucleotide. Nicotinate D-ribonucleotide + Diphosphate + CO2 <=> Quinolinate + 5-Phospho-alpha-D-ribose 1-diphosphate (R03348, EC 2.4.2.19). Catalysed by nicotinate-nucleotide pyrophosphorylase (carboxylating): nadC (HAP48_0041080).
(4) Nicotinate D-ribonucleotide <=> Deamino-NAD+. ATP + Nicotinate D-ribonucleotide <=> Diphosphate + Deamino-NAD+ (R03005, EC 2.7.7.18). Catalysed by nicotinate-nucleotide adenylyltransferase: HAP48_0014050.
(5) Deamino-NAD+ <=> NAD+. ATP + Deamino-NAD+ + Ammonia <=> AMP + Diphosphate + NAD+ (R00189, EC 6.3.1.5). Catalysed by NAD+ synthase: HAP48_0034045.

Pyrimidine deoxyribonucleotide biosynthesis, UDP => dTTP (module M00938, complete in this genome)
(1) UDP <=> dUDP. Reaction R02018 (HAP48_0004525, HAP48_0011020, HAP48_0024660, HAP48_0036660, HAP48_0038465, HAP48_0004530, HAP48_0011025, HAP48_0024665, HAP48_0038460), as in step 7 of module M00053.
(2) dUDP <=> dUTP. Reaction R02331 (ndk), as in step 8 of module M00053.
(3) dUTP <=> dUMP. dUTP + H2O <=> dUMP + Diphosphate (R02100, EC 3.6.1.23). Catalysed by dUTP diphosphatase: dut (HAP48_0016155).
(4) dUMP <=> dTMP. dUMP + 5,10-Methylenetetrahydrofolate <=> Dihydrofolate + dTMP (R02101, EC 2.1.1.45). Catalysed by thymidylate synthase: HAP48_0002450. Alternatively: 5,10-Methylenetetrahydrofolate + dUMP + NADPH + H+ <=> Tetrahydrofolate + dTMP + NADP+ (R06613, EC 2.1.1.148). Catalysed by thymidylate synthase (FAD): thyX (HAP48_0043025).
(5) dTMP <=> dTDP. ATP + dTMP <=> ADP + dTDP (R02094, EC 2.7.4.9). Catalysed by dTMP kinase: tmk (HAP48_0037820).
(6) dTDP <=> dTTP. ATP + dTDP <=> ADP + dTTP (R02093, EC 2.7.4.6). Catalysed by nucleoside-diphosphate kinase: ndk.

UDP-MurNAc biosynthesis, Fru-6P => UDP-MurNAc (module M00995, complete in this genome)
(1) D-Fructose 6-phosphate <=> D-Glucosamine 6-phosphate. L-Glutamine + D-Fructose 6-phosphate <=> L-Glutamate + D-Glucosamine 6-phosphate (R00768, EC 2.6.1.16). Catalysed by glutamine---fructose-6-phosphate transaminase (isomerizing): glmS (HAP48_0023865), glmS (HAP48_0038285).
(2) D-Glucosamine 6-phosphate <=> alpha-D-Glucosamine 1-phosphate. alpha-D-Glucosamine 1-phosphate <=> D-Glucosamine 6-phosphate (R02060, EC 5.4.2.10). Catalysed by phosphoglucosamine mutase: glmM (HAP48_0008800).
(3) alpha-D-Glucosamine 1-phosphate <=> N-Acetyl-alpha-D-glucosamine 1-phosphate. Acetyl-CoA + alpha-D-Glucosamine 1-phosphate <=> CoA + N-Acetyl-alpha-D-glucosamine 1-phosphate (R05332, EC 2.3.1.157). Catalysed by bifunctional UDP-N-acetylglucosamine pyrophosphorylase / glucosamine-1-phosphate N-acetyltransferase: glmU (HAP48_0038350).
(4) N-Acetyl-alpha-D-glucosamine 1-phosphate <=> UDP-N-acetyl-alpha-D-glucosamine. UTP + N-Acetyl-alpha-D-glucosamine 1-phosphate <=> Diphosphate + UDP-N-acetyl-alpha-D-glucosamine (R00416, EC 2.7.7.23). Catalysed by bifunctional UDP-N-acetylglucosamine pyrophosphorylase / glucosamine-1-phosphate N-acetyltransferase: glmU.
(5) UDP-N-acetyl-alpha-D-glucosamine <=> UDP-N-acetyl-3-(1-carboxyvinyl)-D-glucosamine. Phosphoenolpyruvate + UDP-N-acetyl-alpha-D-glucosamine <=> UDP-N-acetyl-3-(1-carboxyvinyl)-D-glucosamine + Orthophosphate (R00660, EC 2.5.1.7). Catalysed by UDP-N-acetylglucosamine 1-carboxyvinyltransferase: murA (HAP48_0016525).
(6) UDP-N-acetyl-3-(1-carboxyvinyl)-D-glucosamine <=> UDP-N-acetylmuramate. UDP-N-acetylmuramate + NAD+ <=> UDP-N-acetyl-3-(1-carboxyvinyl)-D-glucosamine + NADH + H+ (R03191, EC 1.3.1.98). Catalysed by UDP-N-acetylmuramate dehydrogenase: murB (HAP48_0002765). Alternatively: UDP-N-acetylmuramate + NADP+ <=> UDP-N-acetyl-3-(1-carboxyvinyl)-D-glucosamine + NADPH + H+ (R03192, EC 1.3.1.98). Catalysed by UDP-N-acetylmuramate dehydrogenase: murB.

Methylcitrate cycle (module M00982, complete in this genome)
(1) Oxaloacetate + Propanoyl-CoA <=> 2-Methylcitrate. 2-Methylcitrate + CoA <=> Propanoyl-CoA + Oxaloacetate + H2O (R00931, EC 2.3.3.5). Catalysed by 2-methylcitrate synthase: prpC.
(2) 2-Methylcitrate <=> 2-Methyl-trans-aconitate. Reaction R11263. No gene is listed for this step.
(3) 2-Methyl-trans-aconitate <=> (Z)-But-2-ene-1,2,3-tricarboxylate. Reaction R11264. No gene is listed for this step.
* Alternative to steps 2-3: 2-Methylcitrate <=> (Z)-But-2-ene-1,2,3-tricarboxylate. 2-Methylcitrate <=> (Z)-But-2-ene-1,2,3-tricarboxylate + H2O (R04424, EC 4.2.1.79). Catalysed by 2-methylcitrate dehydratase: HAP48_0038495.
(4) (Z)-But-2-ene-1,2,3-tricarboxylate <=> (2S,3R)-3-Hydroxybutane-1,2,3-tricarboxylate. (2S,3R)-3-Hydroxybutane-1,2,3-tricarboxylate <=> (Z)-But-2-ene-1,2,3-tricarboxylate + H2O (R04425, EC 4.2.1.99). Catalysed by aconitate hydratase A / 2-methylisocitrate dehydratase: acnA.
(5) (2S,3R)-3-Hydroxybutane-1,2,3-tricarboxylate <=> Succinate. (2S,3R)-3-Hydroxybutane-1,2,3-tricarboxylate <=> Pyruvate + Succinate (R00409, EC 4.1.3.30). Catalysed by isocitrate/methylisocitrate lyase: HAP48_0027790; methylisocitrate lyase: prpB (HAP48_0038505).
(6) Succinate <=> Fumarate. Reaction R02164 (sdhA, HAP48_0014535, sdhC, sdhD), as in step 8 of module M00009.
(7) Fumarate <=> (S)-Malate. Reaction R01082 (HAP48_0046690, fumC), as in step 9 of module M00009.
(8) (S)-Malate <=> Oxaloacetate. Reaction R00342 (mdh, HAP48_0048970), as in step 10 of module M00009.

Tryptophan biosynthesis, chorismate => tryptophan (module M00023, complete in this genome)
(1) Chorismate <=> Anthranilate. Chorismate + Ammonia <=> Anthranilate + Pyruvate + H2O (R00985, EC 4.1.3.27). Catalysed by anthranilate synthase: HAP48_0006795. Alternatively: Chorismate + L-Glutamine <=> Anthranilate + Pyruvate + L-Glutamate (R00986, EC 4.1.3.27). Catalysed by anthranilate synthase: HAP48_0006795.
